biotin biosynthesis I in an organism or community that the file does not name
Subsystem of bin66.mdl (vicru93/Community-scale-metabolic-modelling-in-AD), a genome-scale metabolic model of an organism or community that the file does not name. It holds 4 reactions and 5 genes.
The model file names no subsystems; reactions are grouped by the subsystem or pathway that their identifiers have in BiGG, VMH, KEGG or MetaCyc, so a group may be only a fragment of its pathway.

1. 3-oxo-glutaryl-[acp] methyl ester synthase (rxn47768_c0)
   Malonyl-acyl-carrierprotein- + Malonyl-acp-methyl-ester <=> CO2 + ACP + 3-Ketoglutaryl-ACP-methyl-ester  (cytosol)
   Genes: bin66.fa_assembly.RAST.CDS.371_mRNA and bin66.fa_assembly.RAST.CDS.371

2. 3-oxo-glutaryl-[acp] methyl ester reductase (rxn21857_c0), EC 1.1.1.100
   NADPH + H+ + 3-Ketoglutaryl-ACP-methyl-ester <=> NADP + 3-Hydroxyglutaryl-ACP-methyl-ester  (cytosol)
   Genes: bin66.fa_assembly.RAST.CDS.369

3. 3-oxo-pimeloyl-[acp] methyl ester reductase (rxn21861_c0), EC 1.1.1.100
   NADPH + H+ + 3-Ketopimeloyl-ACP-methyl-esters <=> NADP + 3-hydroxypimeloyl-ACP-methyl-esters  (cytosol)
   Genes: bin66.fa_assembly.RAST.CDS.369

4. biotin synthase (rxn17731_c0), EC 2.8.1.6
   2 S-Adenosyl-L-methionine + L-Cysteine + Dethiobiotin => L-Alanine + 2 L-Methionine + BIOT + 2 5'-Deoxyadenosine  (cytosol)
   Genes: bin66.fa_assembly.RAST.CDS.2271 and bin66.fa_assembly.RAST.CDS.2271_mRNA

Genes: bin66.fa_assembly.RAST.CDS.369, bin66.fa_assembly.RAST.CDS.371_mRNA, bin66.fa_assembly.RAST.CDS.371, bin66.fa_assembly.RAST.CDS.2271, bin66.fa_assembly.RAST.CDS.2271_mRNA